ecModel_batch (SysBioChalmers/EnzymeConstrained_humanModels): Metabolism of xenobiotics by cytochrome P450 (part 4 of 5)
Organism: Homo sapiens
912 reactions and 114 genes.

reaction | equation | compartment | EC | gene rule | PMID
(No10) | 1.177e-05 prot_P33261 [extracellular] + pmet_HMR_7021 [cytosol] -> aflatoxin B1-exo-8,9-epoxide [cytosol] + H2O [cytosol] + NADP+ [cytosol] | several | - | CYP2C19 | -
(arm) | H+ + NADPH + O2 + trichloroethene -> pmet_HMR_7030 | cytosol | - | CYP3A43 or CYP3A5 or CYP2C18 or CYP1B1 or CYP2C9 or CYP2C8 or CYP1A1 or CYP3A4 or CYP3A7 or CYP2C19 or CYP3A7-CYP3A51P | -
(No1) | 2.1786e-05 prot_Q9HB55 [extracellular] + pmet_HMR_7030 [cytosol] -> H2O [cytosol] + NADP+ [cytosol] + TAG epoxide [cytosol] | several | - | CYP3A43 | -
HMR_7031 | TAG epoxide -> dichloroacetyl chloride | cytosol | - | - | -
HMR_7032 | dichloroacetyl chloride -> dichloroacetate | cytosol | - | - | -
(No2) | 2.1786e-05 prot_P20815 [extracellular] + pmet_HMR_7030 [cytosol] -> H2O [cytosol] + NADP+ [cytosol] + TAG epoxide [cytosol] | several | - | CYP3A5 | -
(No3) | 2.1786e-05 prot_P33260 [extracellular] + pmet_HMR_7030 [cytosol] -> H2O [cytosol] + NADP+ [cytosol] + TAG epoxide [cytosol] | several | - | CYP2C18 | -
(No4) | 2.1786e-05 prot_Q16678 [extracellular] + pmet_HMR_7030 [cytosol] -> H2O [cytosol] + NADP+ [cytosol] + TAG epoxide [cytosol] | several | - | CYP1B1 | -
(No5) | 1.177e-05 prot_P11712 [extracellular] + pmet_HMR_7030 [cytosol] -> H2O [cytosol] + NADP+ [cytosol] + TAG epoxide [cytosol] | several | - | CYP2C9 | -
(No6) | 2.1786e-05 prot_P10632 [extracellular] + pmet_HMR_7030 [cytosol] -> H2O [cytosol] + NADP+ [cytosol] + TAG epoxide [cytosol] | several | - | CYP2C8 | -
(No7) | 2.1786e-05 prot_P04798 [extracellular] + pmet_HMR_7030 [cytosol] -> H2O [cytosol] + NADP+ [cytosol] + TAG epoxide [cytosol] | several | - | CYP1A1 | -
(No8) | 2.1786e-05 prot_P08684 [extracellular] + pmet_HMR_7030 [cytosol] -> H2O [cytosol] + NADP+ [cytosol] + TAG epoxide [cytosol] | several | - | CYP3A4 | -
(No9) | 2.1786e-05 prot_P24462 [extracellular] + pmet_HMR_7030 [cytosol] -> H2O [cytosol] + NADP+ [cytosol] + TAG epoxide [cytosol] | several | - | CYP3A7 | -
(No10) | 1.177e-05 prot_P33261 [extracellular] + pmet_HMR_7030 [cytosol] -> H2O [cytosol] + NADP+ [cytosol] + TAG epoxide [cytosol] | several | - | CYP2C19 | -
(arm) | H+ + NADPH + O2 + trichloroethene -> pmet_HMR_7033 | cytosol | - | CYP3A43 or CYP3A5 or CYP2C18 or CYP1B1 or CYP2C9 or CYP2C8 or CYP1A1 or CYP3A4 or CYP3A7 or CYP2C19 or CYP3A7-CYP3A51P | -
(No1) | 2.1786e-05 prot_Q9HB55 [extracellular] + pmet_HMR_7033 [cytosol] -> chloral [cytosol] + H2O [cytosol] + NADP+ [cytosol] | several | - | CYP3A43 | -
HMR_7034 | chloral + H2O -> chloral hydrate | cytosol | - | - | -
(arm) | chloral hydrate + NAD+ -> pmet_HMR_7035 | cytosol | - | ALDH3B1 or ALDH3A1 or ALDH3B2 or ALDH1A3 | -
(No1) | 6.132e-06 prot_P43353 [extracellular] + pmet_HMR_7035 [cytosol] -> 2 H+ [cytosol] + NADH [cytosol] + trichloroacetate [cytosol] | several | - | ALDH3B1 | -
HMR_7037 | trichloroacetate -> dichloroacetate | cytosol | - | - | -
(No2) | 6.132e-06 prot_P30838 [extracellular] + pmet_HMR_7035 [cytosol] -> 2 H+ [cytosol] + NADH [cytosol] + trichloroacetate [cytosol] | several | - | ALDH3A1 | -
(No3) | 6.132e-06 prot_P48448 [extracellular] + pmet_HMR_7035 [cytosol] -> 2 H+ [cytosol] + NADH [cytosol] + trichloroacetate [cytosol] | several | - | ALDH3B2 | -
(No4) | 6.132e-06 prot_P47895 [extracellular] + pmet_HMR_7035 [cytosol] -> 2 H+ [cytosol] + NADH [cytosol] + trichloroacetate [cytosol] | several | - | ALDH1A3 | -
(arm) | chloral hydrate + H+ + NADH -> pmet_HMR_7038 | cytosol | - | ADHFE1 or ADH6 or ADH1A or ADH7 or ADH1B or ADH5 or ADH4 or ADH1C | -
(No1) | 0.0064977 prot_Q8IWW8 [extracellular] + pmet_HMR_7038 [cytosol] -> H2O [cytosol] + NAD+ [cytosol] + trichloroethanol [cytosol] | several | - | ADHFE1 | -
(arm) | H+ + 2 NADPH + 2 O2 + trichloroethanol -> pmet_HMR_7036 | cytosol | - | CYP3A43 or CYP3A5 or CYP2C18 or CYP1B1 or CYP2C9 or CYP2C8 or CYP1A1 or CYP3A4 or CYP3A7 or CYP2C19 or CYP3A7-CYP3A51P | -
(No1) | 4.3573e-05 prot_Q9HB55 [extracellular] + pmet_HMR_7036 [cytosol] -> 3 H2O [cytosol] + 2 NADP+ [cytosol] + trichloroacetate [cytosol] | several | - | CYP3A43 | -
(No2) | 4.3573e-05 prot_P20815 [extracellular] + pmet_HMR_7036 [cytosol] -> 3 H2O [cytosol] + 2 NADP+ [cytosol] + trichloroacetate [cytosol] | several | - | CYP3A5 | -
(No3) | 4.3573e-05 prot_P33260 [extracellular] + pmet_HMR_7036 [cytosol] -> 3 H2O [cytosol] + 2 NADP+ [cytosol] + trichloroacetate [cytosol] | several | - | CYP2C18 | -
(No4) | 4.3573e-05 prot_Q16678 [extracellular] + pmet_HMR_7036 [cytosol] -> 3 H2O [cytosol] + 2 NADP+ [cytosol] + trichloroacetate [cytosol] | several | - | CYP1B1 | -
(No5) | 2.354e-05 prot_P11712 [extracellular] + pmet_HMR_7036 [cytosol] -> 3 H2O [cytosol] + 2 NADP+ [cytosol] + trichloroacetate [cytosol] | several | - | CYP2C9 | -
(No6) | 4.3573e-05 prot_P10632 [extracellular] + pmet_HMR_7036 [cytosol] -> 3 H2O [cytosol] + 2 NADP+ [cytosol] + trichloroacetate [cytosol] | several | - | CYP2C8 | -
(No7) | 4.3573e-05 prot_P04798 [extracellular] + pmet_HMR_7036 [cytosol] -> 3 H2O [cytosol] + 2 NADP+ [cytosol] + trichloroacetate [cytosol] | several | - | CYP1A1 | -
(No8) | 4.3573e-05 prot_P08684 [extracellular] + pmet_HMR_7036 [cytosol] -> 3 H2O [cytosol] + 2 NADP+ [cytosol] + trichloroacetate [cytosol] | several | - | CYP3A4 | -
(No9) | 4.3573e-05 prot_P24462 [extracellular] + pmet_HMR_7036 [cytosol] -> 3 H2O [cytosol] + 2 NADP+ [cytosol] + trichloroacetate [cytosol] | several | - | CYP3A7 | -
(No10) | 2.354e-05 prot_P33261 [extracellular] + pmet_HMR_7036 [cytosol] -> 3 H2O [cytosol] + 2 NADP+ [cytosol] + trichloroacetate [cytosol] | several | - | CYP2C19 | -
(arm) | trichloroethanol + UDP-glucuronate -> pmet_HMR_7039 | cytosol | - | UGT2B10 or UGT2A3 or UGT2B28 or UGT3A1 or UGT2B4 or UGT1A6 or UGT3A2 or UGT2B7 or UGT2A1 or UGT2B15 or UGT2B17 or UGT2B11 or UGT1A5 or UGT1A9 or UGT1A1 or ENSG00000242366 or UGT1A10 or UGT1A3 or UGT1A7 or UGT1A4 or ENSG00000275190 or ENSG00000277132 or ENSG00000278216 | -
(No1) | 1.9399e-07 prot_P36537 [extracellular] + pmet_HMR_7039 [cytosol] -> H+ [cytosol] + trichloroethanol glucuronide [cytosol] + UDP [cytosol] | several | - | UGT2B10 | -
(No2) | 1.9399e-07 prot_Q6UWM9 [extracellular] + pmet_HMR_7039 [cytosol] -> H+ [cytosol] + trichloroethanol glucuronide [cytosol] + UDP [cytosol] | several | - | UGT2A3 | -
(No3) | 1.9399e-07 prot_Q9BY64 [extracellular] + pmet_HMR_7039 [cytosol] -> H+ [cytosol] + trichloroethanol glucuronide [cytosol] + UDP [cytosol] | several | - | UGT2B28 | -
(No4) | 1.9399e-07 prot_Q6NUS8 [extracellular] + pmet_HMR_7039 [cytosol] -> H+ [cytosol] + trichloroethanol glucuronide [cytosol] + UDP [cytosol] | several | - | UGT3A1 | -
(No5) | 1.9399e-07 prot_P06133 [extracellular] + pmet_HMR_7039 [cytosol] -> H+ [cytosol] + trichloroethanol glucuronide [cytosol] + UDP [cytosol] | several | - | UGT2B4 | -
(No6) | 1.9399e-07 prot_P19224 [extracellular] + pmet_HMR_7039 [cytosol] -> H+ [cytosol] + trichloroethanol glucuronide [cytosol] + UDP [cytosol] | several | - | UGT1A6 | -
(No7) | 1.9399e-07 prot_Q3SY77 [extracellular] + pmet_HMR_7039 [cytosol] -> H+ [cytosol] + trichloroethanol glucuronide [cytosol] + UDP [cytosol] | several | - | UGT3A2 | -
(No8) | 1.9399e-07 prot_P16662 [extracellular] + pmet_HMR_7039 [cytosol] -> H+ [cytosol] + trichloroethanol glucuronide [cytosol] + UDP [cytosol] | several | - | UGT2B7 | -
(No9) | 1.9399e-07 prot_Q9Y4X1 [extracellular] + pmet_HMR_7039 [cytosol] -> H+ [cytosol] + trichloroethanol glucuronide [cytosol] + UDP [cytosol] | several | - | UGT2A1 | -
(No10) | 1.9399e-07 prot_P54855 [extracellular] + pmet_HMR_7039 [cytosol] -> H+ [cytosol] + trichloroethanol glucuronide [cytosol] + UDP [cytosol] | several | - | UGT2B15 | -
(No11) | 1.9399e-07 prot_O75795 [extracellular] + pmet_HMR_7039 [cytosol] -> H+ [cytosol] + trichloroethanol glucuronide [cytosol] + UDP [cytosol] | several | - | UGT2B17 | -
(No12) | 1.9399e-07 prot_O75310 [extracellular] + pmet_HMR_7039 [cytosol] -> H+ [cytosol] + trichloroethanol glucuronide [cytosol] + UDP [cytosol] | several | - | UGT2B11 | -
(No13) | 1.9399e-07 prot_P35504 [extracellular] + pmet_HMR_7039 [cytosol] -> H+ [cytosol] + trichloroethanol glucuronide [cytosol] + UDP [cytosol] | several | - | UGT1A5 | -
(No14) | 1.9399e-07 prot_O60656 [extracellular] + pmet_HMR_7039 [cytosol] -> H+ [cytosol] + trichloroethanol glucuronide [cytosol] + UDP [cytosol] | several | - | UGT1A9 | -
(No15) | 1.9399e-07 prot_P22309 [extracellular] + pmet_HMR_7039 [cytosol] -> H+ [cytosol] + trichloroethanol glucuronide [cytosol] + UDP [cytosol] | several | - | UGT1A1 | -
(No16) | 1.9399e-07 prot_Q9HAW9 [extracellular] + pmet_HMR_7039 [cytosol] -> H+ [cytosol] + trichloroethanol glucuronide [cytosol] + UDP [cytosol] | several | - | ENSG00000242366 | -
(No17) | 1.9399e-07 prot_Q9HAW8 [extracellular] + pmet_HMR_7039 [cytosol] -> H+ [cytosol] + trichloroethanol glucuronide [cytosol] + UDP [cytosol] | several | - | UGT1A10 | -
(No18) | 1.9399e-07 prot_P35503 [extracellular] + pmet_HMR_7039 [cytosol] -> H+ [cytosol] + trichloroethanol glucuronide [cytosol] + UDP [cytosol] | several | - | UGT1A3 | -
(No19) | 1.9399e-07 prot_Q9HAW7 [extracellular] + pmet_HMR_7039 [cytosol] -> H+ [cytosol] + trichloroethanol glucuronide [cytosol] + UDP [cytosol] | several | - | UGT1A7 | -
(No20) | 1.9399e-07 prot_P22310 [extracellular] + pmet_HMR_7039 [cytosol] -> H+ [cytosol] + trichloroethanol glucuronide [cytosol] + UDP [cytosol] | several | - | UGT1A4 | -
(No2) | 3.1281e-05 prot_P28332 [extracellular] + pmet_HMR_7038 [cytosol] -> H2O [cytosol] + NAD+ [cytosol] + trichloroethanol [cytosol] | several | - | ADH6 | -
(No3) | 3.1281e-05 prot_P07327 [extracellular] + pmet_HMR_7038 [cytosol] -> H2O [cytosol] + NAD+ [cytosol] + trichloroethanol [cytosol] | several | - | ADH1A | -
(No4) | 3.1281e-05 prot_P40394 [extracellular] + pmet_HMR_7038 [cytosol] -> H2O [cytosol] + NAD+ [cytosol] + trichloroethanol [cytosol] | several | - | ADH7 | -
(No5) | 3.1281e-05 prot_P00325 [extracellular] + pmet_HMR_7038 [cytosol] -> H2O [cytosol] + NAD+ [cytosol] + trichloroethanol [cytosol] | several | - | ADH1B | -
(No6) | 5.4466e-07 prot_P11766 [extracellular] + pmet_HMR_7038 [cytosol] -> H2O [cytosol] + NAD+ [cytosol] + trichloroethanol [cytosol] | several | - | ADH5 | -
(No7) | 3.1281e-05 prot_P08319 [extracellular] + pmet_HMR_7038 [cytosol] -> H2O [cytosol] + NAD+ [cytosol] + trichloroethanol [cytosol] | several | - | ADH4 | -
(No8) | 3.1281e-05 prot_P00326 [extracellular] + pmet_HMR_7038 [cytosol] -> H2O [cytosol] + NAD+ [cytosol] + trichloroethanol [cytosol] | several | - | ADH1C | -
(No2) | 2.1786e-05 prot_P20815 [extracellular] + pmet_HMR_7033 [cytosol] -> chloral [cytosol] + H2O [cytosol] + NADP+ [cytosol] | several | - | CYP3A5 | -
(No3) | 2.1786e-05 prot_P33260 [extracellular] + pmet_HMR_7033 [cytosol] -> chloral [cytosol] + H2O [cytosol] + NADP+ [cytosol] | several | - | CYP2C18 | -
(No4) | 2.1786e-05 prot_Q16678 [extracellular] + pmet_HMR_7033 [cytosol] -> chloral [cytosol] + H2O [cytosol] + NADP+ [cytosol] | several | - | CYP1B1 | -
(No5) | 1.177e-05 prot_P11712 [extracellular] + pmet_HMR_7033 [cytosol] -> chloral [cytosol] + H2O [cytosol] + NADP+ [cytosol] | several | - | CYP2C9 | -
(No6) | 2.1786e-05 prot_P10632 [extracellular] + pmet_HMR_7033 [cytosol] -> chloral [cytosol] + H2O [cytosol] + NADP+ [cytosol] | several | - | CYP2C8 | -
(No7) | 2.1786e-05 prot_P04798 [extracellular] + pmet_HMR_7033 [cytosol] -> chloral [cytosol] + H2O [cytosol] + NADP+ [cytosol] | several | - | CYP1A1 | -
(No8) | 2.1786e-05 prot_P08684 [extracellular] + pmet_HMR_7033 [cytosol] -> chloral [cytosol] + H2O [cytosol] + NADP+ [cytosol] | several | - | CYP3A4 | -
(No9) | 2.1786e-05 prot_P24462 [extracellular] + pmet_HMR_7033 [cytosol] -> chloral [cytosol] + H2O [cytosol] + NADP+ [cytosol] | several | - | CYP3A7 | -
(No10) | 1.177e-05 prot_P33261 [extracellular] + pmet_HMR_7033 [cytosol] -> chloral [cytosol] + H2O [cytosol] + NADP+ [cytosol] | several | - | CYP2C19 | -
(No1) | 7,12-dimethylbenz[a]anthracene [cytosol] + H+ [cytosol] + NADPH [cytosol] + O2 [cytosol] + 2.1786e-05 prot_Q16678 [extracellular] -> 1a,11b-dihydro-4,9-dimethylbenz[a]anthra[3,4-b]oxirene [cytosol] + H2O [cytosol] + NADP+ [cytosol] | several | - | CYP1B1 | -
(No1) | 1a,11b-dihydro-4,9-dimethylbenz[a]anthra[3,4-b]oxirene [cytosol] + H2O [cytosol] + 0.00020745 prot_P07099 [extracellular] -> trans-3,4-dihydro-3,4-dihydroxy-7,12-dimethylbenz[a]anthracene [cytosol] | several | - | EPHX1 | -
(arm) | H+ + NADPH + O2 + trans-3,4-dihydro-3,4-dihydroxy-7,12-dimethylbenz[a]anthracene -> pmet_HMR_7056 | cytosol | - | CYP3A43 or CYP3A5 or CYP2C18 or CYP1B1 or CYP2C9 or CYP2C8 or CYP1A1 or CYP3A4 or CYP3A7 or CYP2C19 or CYP3A7-CYP3A51P | -
(No1) | 2.1786e-05 prot_Q9HB55 [extracellular] + pmet_HMR_7056 [cytosol] -> (1aalpha,2beta,3alpha,11calpha)-1a,2,3,11c-tetrahydro-6,11-dimethylbenzo[6,7]phenanthro[3,4-b]oxirene-2,3-diol [cytosol] + H2O [cytosol] + NADP+ [cytosol] | several | - | CYP3A43 | -
(No2) | 2.1786e-05 prot_P20815 [extracellular] + pmet_HMR_7056 [cytosol] -> (1aalpha,2beta,3alpha,11calpha)-1a,2,3,11c-tetrahydro-6,11-dimethylbenzo[6,7]phenanthro[3,4-b]oxirene-2,3-diol [cytosol] + H2O [cytosol] + NADP+ [cytosol] | several | - | CYP3A5 | -
(No3) | 2.1786e-05 prot_P33260 [extracellular] + pmet_HMR_7056 [cytosol] -> (1aalpha,2beta,3alpha,11calpha)-1a,2,3,11c-tetrahydro-6,11-dimethylbenzo[6,7]phenanthro[3,4-b]oxirene-2,3-diol [cytosol] + H2O [cytosol] + NADP+ [cytosol] | several | - | CYP2C18 | -
(No4) | 2.1786e-05 prot_Q16678 [extracellular] + pmet_HMR_7056 [cytosol] -> (1aalpha,2beta,3alpha,11calpha)-1a,2,3,11c-tetrahydro-6,11-dimethylbenzo[6,7]phenanthro[3,4-b]oxirene-2,3-diol [cytosol] + H2O [cytosol] + NADP+ [cytosol] | several | - | CYP1B1 | -
(No5) | 1.177e-05 prot_P11712 [extracellular] + pmet_HMR_7056 [cytosol] -> (1aalpha,2beta,3alpha,11calpha)-1a,2,3,11c-tetrahydro-6,11-dimethylbenzo[6,7]phenanthro[3,4-b]oxirene-2,3-diol [cytosol] + H2O [cytosol] + NADP+ [cytosol] | several | - | CYP2C9 | -
(No6) | 2.1786e-05 prot_P10632 [extracellular] + pmet_HMR_7056 [cytosol] -> (1aalpha,2beta,3alpha,11calpha)-1a,2,3,11c-tetrahydro-6,11-dimethylbenzo[6,7]phenanthro[3,4-b]oxirene-2,3-diol [cytosol] + H2O [cytosol] + NADP+ [cytosol] | several | - | CYP2C8 | -
(No7) | 2.1786e-05 prot_P04798 [extracellular] + pmet_HMR_7056 [cytosol] -> (1aalpha,2beta,3alpha,11calpha)-1a,2,3,11c-tetrahydro-6,11-dimethylbenzo[6,7]phenanthro[3,4-b]oxirene-2,3-diol [cytosol] + H2O [cytosol] + NADP+ [cytosol] | several | - | CYP1A1 | -
(No8) | 2.1786e-05 prot_P08684 [extracellular] + pmet_HMR_7056 [cytosol] -> (1aalpha,2beta,3alpha,11calpha)-1a,2,3,11c-tetrahydro-6,11-dimethylbenzo[6,7]phenanthro[3,4-b]oxirene-2,3-diol [cytosol] + H2O [cytosol] + NADP+ [cytosol] | several | - | CYP3A4 | -
(No9) | 2.1786e-05 prot_P24462 [extracellular] + pmet_HMR_7056 [cytosol] -> (1aalpha,2beta,3alpha,11calpha)-1a,2,3,11c-tetrahydro-6,11-dimethylbenzo[6,7]phenanthro[3,4-b]oxirene-2,3-diol [cytosol] + H2O [cytosol] + NADP+ [cytosol] | several | - | CYP3A7 | -
(No10) | 1.177e-05 prot_P33261 [extracellular] + pmet_HMR_7056 [cytosol] -> (1aalpha,2beta,3alpha,11calpha)-1a,2,3,11c-tetrahydro-6,11-dimethylbenzo[6,7]phenanthro[3,4-b]oxirene-2,3-diol [cytosol] + H2O [cytosol] + NADP+ [cytosol] | several | - | CYP2C19 | -
(arm) | 7,12-dimethylbenz[a]anthracene + H+ + NADPH + O2 -> pmet_HMR_7053 | cytosol | - | CYP3A43 or CYP3A5 or CYP2C18 or CYP1B1 or CYP2C9 or CYP2C8 or CYP1A1 or CYP3A4 or CYP3A7 or CYP2C19 | -
(No1) | 2.1786e-05 prot_Q9HB55 [extracellular] + pmet_HMR_7053 [cytosol] -> 7-hydroxymethyl-12-methylbenz[a]anthracene [cytosol] + H2O [cytosol] + NADP+ [cytosol] | several | - | CYP3A43 | -
(No1) | 7-hydroxymethyl-12-methylbenz[a]anthracene [cytosol] + PAPS [cytosol] + 0.010381 prot_Q06520 [extracellular] -> 7-hydroxymethyl-12-methylbenz[a]anthracene sulfate [cytosol] + PAP [cytosol] | several | - | SULT2A1 | -
(No2) | 2.1786e-05 prot_P20815 [extracellular] + pmet_HMR_7053 [cytosol] -> 7-hydroxymethyl-12-methylbenz[a]anthracene [cytosol] + H2O [cytosol] + NADP+ [cytosol] | several | - | CYP3A5 | -
(No3) | 2.1786e-05 prot_P33260 [extracellular] + pmet_HMR_7053 [cytosol] -> 7-hydroxymethyl-12-methylbenz[a]anthracene [cytosol] + H2O [cytosol] + NADP+ [cytosol] | several | - | CYP2C18 | -
(No4) | 2.1786e-05 prot_Q16678 [extracellular] + pmet_HMR_7053 [cytosol] -> 7-hydroxymethyl-12-methylbenz[a]anthracene [cytosol] + H2O [cytosol] + NADP+ [cytosol] | several | - | CYP1B1 | -
(No5) | 1.177e-05 prot_P11712 [extracellular] + pmet_HMR_7053 [cytosol] -> 7-hydroxymethyl-12-methylbenz[a]anthracene [cytosol] + H2O [cytosol] + NADP+ [cytosol] | several | - | CYP2C9 | -
(No6) | 2.1786e-05 prot_P10632 [extracellular] + pmet_HMR_7053 [cytosol] -> 7-hydroxymethyl-12-methylbenz[a]anthracene [cytosol] + H2O [cytosol] + NADP+ [cytosol] | several | - | CYP2C8 | -
(No7) | 2.1786e-05 prot_P04798 [extracellular] + pmet_HMR_7053 [cytosol] -> 7-hydroxymethyl-12-methylbenz[a]anthracene [cytosol] + H2O [cytosol] + NADP+ [cytosol] | several | - | CYP1A1 | -
(No8) | 2.1786e-05 prot_P08684 [extracellular] + pmet_HMR_7053 [cytosol] -> 7-hydroxymethyl-12-methylbenz[a]anthracene [cytosol] + H2O [cytosol] + NADP+ [cytosol] | several | - | CYP3A4 | -
(No9) | 2.1786e-05 prot_P24462 [extracellular] + pmet_HMR_7053 [cytosol] -> 7-hydroxymethyl-12-methylbenz[a]anthracene [cytosol] + H2O [cytosol] + NADP+ [cytosol] | several | - | CYP3A7 | -
(No10) | 1.177e-05 prot_P33261 [extracellular] + pmet_HMR_7053 [cytosol] -> 7-hydroxymethyl-12-methylbenz[a]anthracene [cytosol] + H2O [cytosol] + NADP+ [cytosol] | several | - | CYP2C19 | -
(arm) | 7,12-dimethylbenz[a]anthracene + H+ + NADPH + O2 -> pmet_HMR_7054 | cytosol | - | CYP3A43 or CYP3A5 or CYP2C18 or CYP1B1 or CYP2C9 or CYP2C8 or CYP1A1 or CYP3A4 or CYP3A7 or CYP2C19 or CYP3A7-CYP3A51P | -
(No1) | 2.1786e-05 prot_Q9HB55 [extracellular] + pmet_HMR_7054 [cytosol] -> 7,12-dimethylbenz[a]anthracene 5,6-oxide [cytosol] + H2O [cytosol] + NADP+ [cytosol] | several | - | CYP3A43 | -
(No1) | 7,12-dimethylbenz[a]anthracene 5,6-oxide [cytosol] + H2O [cytosol] + 0.00020745 prot_P07099 [extracellular] -> trans-5,6-dihydro-5,6-dihydroxy-7,12-dimethylbenz[a]anthracene [cytosol] | several | - | EPHX1 | -
(No2) | 2.1786e-05 prot_P20815 [extracellular] + pmet_HMR_7054 [cytosol] -> 7,12-dimethylbenz[a]anthracene 5,6-oxide [cytosol] + H2O [cytosol] + NADP+ [cytosol] | several | - | CYP3A5 | -
(No3) | 2.1786e-05 prot_P33260 [extracellular] + pmet_HMR_7054 [cytosol] -> 7,12-dimethylbenz[a]anthracene 5,6-oxide [cytosol] + H2O [cytosol] + NADP+ [cytosol] | several | - | CYP2C18 | -
(No4) | 2.1786e-05 prot_Q16678 [extracellular] + pmet_HMR_7054 [cytosol] -> 7,12-dimethylbenz[a]anthracene 5,6-oxide [cytosol] + H2O [cytosol] + NADP+ [cytosol] | several | - | CYP1B1 | -
(No5) | 1.177e-05 prot_P11712 [extracellular] + pmet_HMR_7054 [cytosol] -> 7,12-dimethylbenz[a]anthracene 5,6-oxide [cytosol] + H2O [cytosol] + NADP+ [cytosol] | several | - | CYP2C9 | -
(No6) | 2.1786e-05 prot_P10632 [extracellular] + pmet_HMR_7054 [cytosol] -> 7,12-dimethylbenz[a]anthracene 5,6-oxide [cytosol] + H2O [cytosol] + NADP+ [cytosol] | several | - | CYP2C8 | -
(No7) | 2.1786e-05 prot_P04798 [extracellular] + pmet_HMR_7054 [cytosol] -> 7,12-dimethylbenz[a]anthracene 5,6-oxide [cytosol] + H2O [cytosol] + NADP+ [cytosol] | several | - | CYP1A1 | -
(No8) | 2.1786e-05 prot_P08684 [extracellular] + pmet_HMR_7054 [cytosol] -> 7,12-dimethylbenz[a]anthracene 5,6-oxide [cytosol] + H2O [cytosol] + NADP+ [cytosol] | several | - | CYP3A4 | -
(No9) | 2.1786e-05 prot_P24462 [extracellular] + pmet_HMR_7054 [cytosol] -> 7,12-dimethylbenz[a]anthracene 5,6-oxide [cytosol] + H2O [cytosol] + NADP+ [cytosol] | several | - | CYP3A7 | -
(No10) | 1.177e-05 prot_P33261 [extracellular] + pmet_HMR_7054 [cytosol] -> 7,12-dimethylbenz[a]anthracene 5,6-oxide [cytosol] + H2O [cytosol] + NADP+ [cytosol] | several | - | CYP2C19 | -
(arm) | 4-(n-nitrosomethylamino)-1-(3-pyridyl)-1-butanone + H+ + NADPH -> pmet_HMR_7059 | cytosol | - | DHDH or HSD11B1 or AKR1C2 or CBR1 or CBR3 or AKR1C1 or AKR1C3 or AKR1C4 | -
(No1) | 0.00047483 prot_Q9UQ10 [extracellular] + pmet_HMR_7059 [cytosol] -> 4-(methylnitrosamino)-1-(3-pyridyl)-1-butanol [cytosol] + NADP+ [cytosol] | several | - | DHDH | -
HMR_7067 | 4-(methylnitrosamino)-1-(3-pyridyl)-1-butanol -> 4-(methylnitrosamino)-1-(3-pyridyl-N-oxide)-1-butanol | cytosol | - | - | -
(No1) | 4-(methylnitrosamino)-1-(3-pyridyl)-1-butanol [cytosol] + H+ [cytosol] + NADPH [cytosol] + O2 [cytosol] + 2.1786e-05 prot_Q16696 [extracellular] -> 1-(methylnitrosoamino)-4-(3-pyridinyl)-1,4-butanediol [cytosol] + H2O [cytosol] + NADP+ [cytosol] | several | - | CYP2A13 | -
HMR_7073 | 1-(methylnitrosoamino)-4-(3-pyridinyl)-1,4-butanediol -> 5-(3-pyridyl)-2-hydroxytetrahydrofuran + N-nitrosomethanamine | cytosol | - | - | -
HMR_7074 | 5-(3-pyridyl)-2-hydroxytetrahydrofuran -> gamma-hydroxy-3-pyridinebutanoate | cytosol | - | - | -
(No1) | 4-(methylnitrosamino)-1-(3-pyridyl)-1-butanol [cytosol] + H+ [cytosol] + NADPH [cytosol] + O2 [cytosol] + 2.1786e-05 prot_Q16696 [extracellular] -> alpha-[3-[(hydroxymethyl)nitrosoamino]propyl]-3-pyridinemethanol [cytosol] + H2O [cytosol] + NADP+ [cytosol] | several | - | CYP2A13 | -
HMR_7077 | alpha-[3-[(hydroxymethyl)nitrosoamino]propyl]-3-pyridinemethanol -> alpha-[3-(nitrosoamino)propyl]-3-pyridinemethanol + formaldehyde | cytosol | - | - | -
HMR_7075 | alpha-[3-(nitrosoamino)propyl]-3-pyridinemethanol -> 1-(3-pyridinyl)-1,4-butanediol + nitrogen | cytosol | - | - | -
HMR_7076 | 1-(3-pyridinyl)-1,4-butanediol -> gamma-hydroxy-3-pyridinebutanoate | cytosol | - | - | -
(arm) | 4-(methylnitrosamino)-1-(3-pyridyl)-1-butanol + UDP-glucuronate -> pmet_HMR_7065 | cytosol | - | UGT2B10 or UGT2A3 or UGT2B28 or UGT3A1 or UGT2B4 or UGT1A6 or UGT3A2 or UGT2B7 or UGT2A1 or UGT2B15 or UGT2B17 or UGT2B11 or UGT1A5 or UGT1A9 or UGT1A1 or ENSG00000242366 or UGT1A10 or UGT1A3 or UGT1A7 or UGT1A4 or ENSG00000275190 or ENSG00000277132 or ENSG00000278216 | -
(No1) | 1.9399e-07 prot_P36537 [extracellular] + pmet_HMR_7065 [cytosol] -> 4-(methylnitrosamino)-1-(3-pyridyl)-1-butanol glucuronide [cytosol] + UDP [cytosol] | several | - | UGT2B10 | -
(No2) | 1.9399e-07 prot_Q6UWM9 [extracellular] + pmet_HMR_7065 [cytosol] -> 4-(methylnitrosamino)-1-(3-pyridyl)-1-butanol glucuronide [cytosol] + UDP [cytosol] | several | - | UGT2A3 | -
(No3) | 1.9399e-07 prot_Q9BY64 [extracellular] + pmet_HMR_7065 [cytosol] -> 4-(methylnitrosamino)-1-(3-pyridyl)-1-butanol glucuronide [cytosol] + UDP [cytosol] | several | - | UGT2B28 | -
(No4) | 1.9399e-07 prot_Q6NUS8 [extracellular] + pmet_HMR_7065 [cytosol] -> 4-(methylnitrosamino)-1-(3-pyridyl)-1-butanol glucuronide [cytosol] + UDP [cytosol] | several | - | UGT3A1 | -
(No5) | 1.9399e-07 prot_P06133 [extracellular] + pmet_HMR_7065 [cytosol] -> 4-(methylnitrosamino)-1-(3-pyridyl)-1-butanol glucuronide [cytosol] + UDP [cytosol] | several | - | UGT2B4 | -
(No6) | 1.9399e-07 prot_P19224 [extracellular] + pmet_HMR_7065 [cytosol] -> 4-(methylnitrosamino)-1-(3-pyridyl)-1-butanol glucuronide [cytosol] + UDP [cytosol] | several | - | UGT1A6 | -
(No7) | 1.9399e-07 prot_Q3SY77 [extracellular] + pmet_HMR_7065 [cytosol] -> 4-(methylnitrosamino)-1-(3-pyridyl)-1-butanol glucuronide [cytosol] + UDP [cytosol] | several | - | UGT3A2 | -
(No8) | 1.9399e-07 prot_P16662 [extracellular] + pmet_HMR_7065 [cytosol] -> 4-(methylnitrosamino)-1-(3-pyridyl)-1-butanol glucuronide [cytosol] + UDP [cytosol] | several | - | UGT2B7 | -
(No9) | 1.9399e-07 prot_Q9Y4X1 [extracellular] + pmet_HMR_7065 [cytosol] -> 4-(methylnitrosamino)-1-(3-pyridyl)-1-butanol glucuronide [cytosol] + UDP [cytosol] | several | - | UGT2A1 | -
(No10) | 1.9399e-07 prot_P54855 [extracellular] + pmet_HMR_7065 [cytosol] -> 4-(methylnitrosamino)-1-(3-pyridyl)-1-butanol glucuronide [cytosol] + UDP [cytosol] | several | - | UGT2B15 | -
(No11) | 1.9399e-07 prot_O75795 [extracellular] + pmet_HMR_7065 [cytosol] -> 4-(methylnitrosamino)-1-(3-pyridyl)-1-butanol glucuronide [cytosol] + UDP [cytosol] | several | - | UGT2B17 | -
(No12) | 1.9399e-07 prot_O75310 [extracellular] + pmet_HMR_7065 [cytosol] -> 4-(methylnitrosamino)-1-(3-pyridyl)-1-butanol glucuronide [cytosol] + UDP [cytosol] | several | - | UGT2B11 | -
(No13) | 1.9399e-07 prot_P35504 [extracellular] + pmet_HMR_7065 [cytosol] -> 4-(methylnitrosamino)-1-(3-pyridyl)-1-butanol glucuronide [cytosol] + UDP [cytosol] | several | - | UGT1A5 | -
(No14) | 1.9399e-07 prot_O60656 [extracellular] + pmet_HMR_7065 [cytosol] -> 4-(methylnitrosamino)-1-(3-pyridyl)-1-butanol glucuronide [cytosol] + UDP [cytosol] | several | - | UGT1A9 | -
(No15) | 1.9399e-07 prot_P22309 [extracellular] + pmet_HMR_7065 [cytosol] -> 4-(methylnitrosamino)-1-(3-pyridyl)-1-butanol glucuronide [cytosol] + UDP [cytosol] | several | - | UGT1A1 | -
(No16) | 1.9399e-07 prot_Q9HAW9 [extracellular] + pmet_HMR_7065 [cytosol] -> 4-(methylnitrosamino)-1-(3-pyridyl)-1-butanol glucuronide [cytosol] + UDP [cytosol] | several | - | ENSG00000242366 | -
(No17) | 1.9399e-07 prot_Q9HAW8 [extracellular] + pmet_HMR_7065 [cytosol] -> 4-(methylnitrosamino)-1-(3-pyridyl)-1-butanol glucuronide [cytosol] + UDP [cytosol] | several | - | UGT1A10 | -
(No18) | 1.9399e-07 prot_P35503 [extracellular] + pmet_HMR_7065 [cytosol] -> 4-(methylnitrosamino)-1-(3-pyridyl)-1-butanol glucuronide [cytosol] + UDP [cytosol] | several | - | UGT1A3 | -
(No19) | 1.9399e-07 prot_Q9HAW7 [extracellular] + pmet_HMR_7065 [cytosol] -> 4-(methylnitrosamino)-1-(3-pyridyl)-1-butanol glucuronide [cytosol] + UDP [cytosol] | several | - | UGT1A7 | -
(No20) | 1.9399e-07 prot_P22310 [extracellular] + pmet_HMR_7065 [cytosol] -> 4-(methylnitrosamino)-1-(3-pyridyl)-1-butanol glucuronide [cytosol] + UDP [cytosol] | several | - | UGT1A4 | -
(arm) | 4-(methylnitrosamino)-1-(3-pyridyl)-1-butanol + UDP-glucuronate -> pmet_HMR_7066 | cytosol | - | UGT2B10 or UGT2A3 or UGT2B28 or UGT3A1 or UGT2B4 or UGT1A6 or UGT3A2 or UGT2B7 or UGT2A1 or UGT2B15 or UGT2B17 or UGT2B11 or UGT1A5 or UGT1A9 or UGT1A1 or ENSG00000242366 or UGT1A10 or UGT1A3 or UGT1A7 or UGT1A4 or ENSG00000275190 or ENSG00000277132 or ENSG00000278216 | -
(No1) | 1.9399e-07 prot_P36537 [extracellular] + pmet_HMR_7066 [cytosol] -> NNAL-N-glucuronide [cytosol] + UDP [cytosol] | several | - | UGT2B10 | -
(No2) | 1.9399e-07 prot_Q6UWM9 [extracellular] + pmet_HMR_7066 [cytosol] -> NNAL-N-glucuronide [cytosol] + UDP [cytosol] | several | - | UGT2A3 | -
(No3) | 1.9399e-07 prot_Q9BY64 [extracellular] + pmet_HMR_7066 [cytosol] -> NNAL-N-glucuronide [cytosol] + UDP [cytosol] | several | - | UGT2B28 | -
(No4) | 1.9399e-07 prot_Q6NUS8 [extracellular] + pmet_HMR_7066 [cytosol] -> NNAL-N-glucuronide [cytosol] + UDP [cytosol] | several | - | UGT3A1 | -
(No5) | 1.9399e-07 prot_P06133 [extracellular] + pmet_HMR_7066 [cytosol] -> NNAL-N-glucuronide [cytosol] + UDP [cytosol] | several | - | UGT2B4 | -
(No6) | 1.9399e-07 prot_P19224 [extracellular] + pmet_HMR_7066 [cytosol] -> NNAL-N-glucuronide [cytosol] + UDP [cytosol] | several | - | UGT1A6 | -
(No7) | 1.9399e-07 prot_Q3SY77 [extracellular] + pmet_HMR_7066 [cytosol] -> NNAL-N-glucuronide [cytosol] + UDP [cytosol] | several | - | UGT3A2 | -
(No8) | 1.9399e-07 prot_P16662 [extracellular] + pmet_HMR_7066 [cytosol] -> NNAL-N-glucuronide [cytosol] + UDP [cytosol] | several | - | UGT2B7 | -
(No9) | 1.9399e-07 prot_Q9Y4X1 [extracellular] + pmet_HMR_7066 [cytosol] -> NNAL-N-glucuronide [cytosol] + UDP [cytosol] | several | - | UGT2A1 | -
(No10) | 1.9399e-07 prot_P54855 [extracellular] + pmet_HMR_7066 [cytosol] -> NNAL-N-glucuronide [cytosol] + UDP [cytosol] | several | - | UGT2B15 | -
(No11) | 1.9399e-07 prot_O75795 [extracellular] + pmet_HMR_7066 [cytosol] -> NNAL-N-glucuronide [cytosol] + UDP [cytosol] | several | - | UGT2B17 | -
(No12) | 1.9399e-07 prot_O75310 [extracellular] + pmet_HMR_7066 [cytosol] -> NNAL-N-glucuronide [cytosol] + UDP [cytosol] | several | - | UGT2B11 | -
(No13) | 1.9399e-07 prot_P35504 [extracellular] + pmet_HMR_7066 [cytosol] -> NNAL-N-glucuronide [cytosol] + UDP [cytosol] | several | - | UGT1A5 | -
(No14) | 1.9399e-07 prot_O60656 [extracellular] + pmet_HMR_7066 [cytosol] -> NNAL-N-glucuronide [cytosol] + UDP [cytosol] | several | - | UGT1A9 | -
(No15) | 1.9399e-07 prot_P22309 [extracellular] + pmet_HMR_7066 [cytosol] -> NNAL-N-glucuronide [cytosol] + UDP [cytosol] | several | - | UGT1A1 | -
(No16) | 1.9399e-07 prot_Q9HAW9 [extracellular] + pmet_HMR_7066 [cytosol] -> NNAL-N-glucuronide [cytosol] + UDP [cytosol] | several | - | ENSG00000242366 | -
(No17) | 1.9399e-07 prot_Q9HAW8 [extracellular] + pmet_HMR_7066 [cytosol] -> NNAL-N-glucuronide [cytosol] + UDP [cytosol] | several | - | UGT1A10 | -
(No18) | 1.9399e-07 prot_P35503 [extracellular] + pmet_HMR_7066 [cytosol] -> NNAL-N-glucuronide [cytosol] + UDP [cytosol] | several | - | UGT1A3 | -
(No19) | 1.9399e-07 prot_Q9HAW7 [extracellular] + pmet_HMR_7066 [cytosol] -> NNAL-N-glucuronide [cytosol] + UDP [cytosol] | several | - | UGT1A7 | -
(No20) | 1.9399e-07 prot_P22310 [extracellular] + pmet_HMR_7066 [cytosol] -> NNAL-N-glucuronide [cytosol] + UDP [cytosol] | several | - | UGT1A4 | -
(No2) | 0.00069444 prot_P28845 [extracellular] + pmet_HMR_7059 [cytosol] -> 4-(methylnitrosamino)-1-(3-pyridyl)-1-butanol [cytosol] + NADP+ [cytosol] | several | - | HSD11B1 | -
(No3) | 0.0036075 prot_P52895 [extracellular] + pmet_HMR_7059 [cytosol] -> 4-(methylnitrosamino)-1-(3-pyridyl)-1-butanol [cytosol] + NADP+ [cytosol] | several | - | AKR1C2 | -
(No4) | 1.5518e-06 prot_P16152 [extracellular] + pmet_HMR_7059 [cytosol] -> 4-(methylnitrosamino)-1-(3-pyridyl)-1-butanol [cytosol] + NADP+ [cytosol] | several | - | CBR1 | -
(No5) | 1.5518e-06 prot_O75828 [extracellular] + pmet_HMR_7059 [cytosol] -> 4-(methylnitrosamino)-1-(3-pyridyl)-1-butanol [cytosol] + NADP+ [cytosol] | several | - | CBR3 | -
(No6) | 0.00019425 prot_Q04828 [extracellular] + pmet_HMR_7059 [cytosol] -> 4-(methylnitrosamino)-1-(3-pyridyl)-1-butanol [cytosol] + NADP+ [cytosol] | several | - | AKR1C1 | -
(No7) | 0.0036075 prot_P42330 [extracellular] + pmet_HMR_7059 [cytosol] -> 4-(methylnitrosamino)-1-(3-pyridyl)-1-butanol [cytosol] + NADP+ [cytosol] | several | - | AKR1C3 | -
(No8) | 0.0036075 prot_P17516 [extracellular] + pmet_HMR_7059 [cytosol] -> 4-(methylnitrosamino)-1-(3-pyridyl)-1-butanol [cytosol] + NADP+ [cytosol] | several | - | AKR1C4 | -
(arm) | 4-(n-nitrosomethylamino)-1-(3-pyridyl)-1-butanone + H+ + NADPH + O2 -> pmet_HMR_7060 | cytosol | - | CYP3A43 or CYP3A5 or CYP2C18 or CYP1B1 or CYP2C9 or CYP2C8 or CYP1A1 or CYP3A4 or CYP3A7 or CYP2C19 or CYP3A7-CYP3A51P | -
(No1) | 2.1786e-05 prot_Q9HB55 [extracellular] + pmet_HMR_7060 [cytosol] -> 4-[(hydroxymethyl)nitrosoamino]-1-(3-pyridinyl)-1-butanone [cytosol] + H2O [cytosol] + NADP+ [cytosol] | several | - | CYP3A43 | -
HMR_7068 | 4-[(hydroxymethyl)nitrosoamino]-1-(3-pyridinyl)-1-butanone -> 4-(nitrosoamino)-1-(3-pyridinyl)-1-butanone + formaldehyde | cytosol | - | - | -
HMR_7069 | 4-(nitrosoamino)-1-(3-pyridinyl)-1-butanone -> 4-hydroxy-1-(3-pyridinyl)-1-butanone + nitrogen | cytosol | - | - | -
HMR_7070 | 4-hydroxy-1-(3-pyridinyl)-1-butanone -> 3-succinoylpyridine | cytosol | - | - | -
(No2) | 2.1786e-05 prot_P20815 [extracellular] + pmet_HMR_7060 [cytosol] -> 4-[(hydroxymethyl)nitrosoamino]-1-(3-pyridinyl)-1-butanone [cytosol] + H2O [cytosol] + NADP+ [cytosol] | several | - | CYP3A5 | -
(No3) | 2.1786e-05 prot_P33260 [extracellular] + pmet_HMR_7060 [cytosol] -> 4-[(hydroxymethyl)nitrosoamino]-1-(3-pyridinyl)-1-butanone [cytosol] + H2O [cytosol] + NADP+ [cytosol] | several | - | CYP2C18 | -